halo_metacycmodel_60 (Halo-GEM): phenylacetate degradation I (aerobic)
Organism: an organism that the file does not name
9 reactions and 11 genes.

- (3S)-hydroxyadipyl-CoA + NAD+ <-> 3-oxoadipyl-CoA + NADH + H+ in the system. 3-hydroxyadipyl-CoA dehydrogenase (EC 1.1.1.35), encoded by g1630. PMID 20660314.
- 3-oxoadipyl-CoA + CoA -> acetyl-CoA + succinyl-CoA in the system. beta-ketoadipyl-CoA thiolase;3-oxoadipyl-CoA thiolase;beta-ketoadipyl CoA thiolase;succinyl-CoA:acetyl-CoA C-succinyltransferase (EC 2.3.1.174), encoded by g1632.
- (3S)-hydroxyadipyl-CoA <-> trans-2,3-dehydroadipyl-coA + H2O in the system. 2,3-dehydroadipyl-CoA hydratase (EC 4.2.1.17), encoded by g1628.
- ATP + CoA + phenylacetate -> AMP + phenylacetyl-CoA + diphosphate in the system. phenylacetate-CoA ligase;phenylacetyl-CoA ligase (EC 6.2.1.30), encoded by g1633.
- phenylacetyl-CoA + NADPH + oxygen + H+ -> 2-(1,2-epoxy-1,2-dihydrophenyl)acetyl-CoA + NADP+ + H2O in the system. phenylacetyl-CoA 1,2-epoxidase;ring 1,2-phenylacetyl-CoA epoxidase (EC 1.14.13.149), encoded by g1634 or g1635 or g1636 or g1638.
- 2-(1,2-epoxy-1,2-dihydrophenyl)acetyl-CoA <-> 2-oxepin-2(3H)-ylideneacetyl-CoA in the system. 1,2-epoxyphenylacetyl-CoA isomerase (EC 5.3.3.18), encoded by g1629.
- 2-oxepin-2(3H)-ylideneacetyl-CoA + H2O -> 3-oxo-5,6-didehydrosuberyl-CoA semialdehyde in the system. oxepin-CoA hydrolase (EC 3.3.2.12), encoded by g1639 or g1640.
- 3-oxo-5,6-didehydrosuberyl-CoA semialdehyde + NADP+ + H2O -> 3-oxo-5,6-didehydrosuberyl-CoA + NADPH + 2 H+ in the system. 3-oxo-5,6-dehydrosuberyl-CoA semialdehyde dehydrogenase (EC 1.2.1.91), encoded by g1639 or g1640.
- CoA + 3-oxo-5,6-didehydrosuberyl-CoA -> acetyl-CoA + trans-2,3-dehydroadipyl-coA in the system. 3-oxo-5,6-dehydrosuberyl-CoA thiolase;3-oxoacyl CoA thiolase;3-ketoacyl-CoA thiolase, peroxisomal (EC 2.3.1.223), encoded by g1632. PMID 20660314.